Metabolic pathways - Paraperibacillus esterisolvens (part 2 of 4)
KEGG pathway pest01100
Organism: Paraperibacillus esterisolvens (Prokaryotes > Bacteria > Bacilli > Paraperibacillus)
Projected from a reference pathway through KEGG orthologs, so not all of it need apply to this organism.
Only part of this genome's gene assignments is listed here.

## PreQ1 biosynthesis, GTP => 7-Aminomethyl-7-deazaguanine (module M00988, complete in this genome)
(5) 7,8-Dihydroneopterin 3'-triphosphate <=> 6-Carboxy-5,6,7,8-tetrahydropterin. 7,8-Dihydroneopterin 3'-triphosphate + H2O <=> 6-Carboxy-5,6,7,8-tetrahydropterin + Acetaldehyde + Triphosphate (R09959, EC 4.1.2.50). Catalysed by 6-pyruvoyltetrahydropterin/6-carboxytetrahydropterin synthase: queD (V1501_09230).
(6) 6-Carboxy-5,6,7,8-tetrahydropterin <=> 7-Carboxy-7-carbaguanine. 6-Carboxy-5,6,7,8-tetrahydropterin <=> 7-Carboxy-7-carbaguanine + Ammonia (R10002, EC 4.3.99.3). Catalysed by 7-carboxy-7-deazaguanine synthase: queE (V1501_09235).
(7) 7-Carboxy-7-carbaguanine <=> 7-Cyano-7-carbaguanine. Reaction R09978.
(8) 7-Cyano-7-carbaguanine <=> 7-Aminomethyl-7-carbaguanine. 7-Aminomethyl-7-carbaguanine + 2 NADP+ <=> 7-Cyano-7-carbaguanine + 2 NADPH + 2 H+ (R07605, EC 1.7.1.13). Catalysed by 7-cyano-7-deazaguanine reductase: queF (V1501_11610).

## Shikimate pathway, phosphoenolpyruvate + erythrose-4P => chorismate (module M00022, complete in this genome)
(1) Phosphoenolpyruvate + D-Erythrose 4-phosphate <=> 2-Dehydro-3-deoxy-D-arabino-heptonate 7-phosphate. Reaction R01826.
(2) 2-Dehydro-3-deoxy-D-arabino-heptonate 7-phosphate <=> 3-Dehydroquinate. 2-Dehydro-3-deoxy-D-arabino-heptonate 7-phosphate <=> 3-Dehydroquinate + Orthophosphate (R03083, EC 4.2.3.4). Catalysed by 3-dehydroquinate synthase: aroB (V1501_13735).
(3) 3-Dehydroquinate <=> 3-Dehydroshikimate. 3-Dehydroquinate <=> 3-Dehydroshikimate + H2O (R03084, EC 4.2.1.10). Catalysed by 3-dehydroquinate dehydratase II: aroQ (V1501_14575).
(4) 3-Dehydroshikimate <=> Shikimate. Shikimate + NADP+ <=> 3-Dehydroshikimate + NADPH + H+ (R02413, EC 1.1.1.25). Catalysed by shikimate dehydrogenase: aroE (V1501_15165).
(5) Shikimate <=> Shikimate 3-phosphate. ATP + Shikimate <=> ADP + Shikimate 3-phosphate (R02412, EC 2.7.1.71). Catalysed by shikimate kinase: V1501_14655.
(6) Shikimate 3-phosphate <=> 5-O-(1-Carboxyvinyl)-3-phosphoshikimate. Phosphoenolpyruvate + Shikimate 3-phosphate <=> Orthophosphate + 5-O-(1-Carboxyvinyl)-3-phosphoshikimate (R03460, EC 2.5.1.19). Catalysed by 3-phosphoshikimate 1-carboxyvinyltransferase: aroA (V1501_13715).
(7) 5-O-(1-Carboxyvinyl)-3-phosphoshikimate <=> Chorismate. 5-O-(1-Carboxyvinyl)-3-phosphoshikimate <=> Chorismate + Orthophosphate (R01714, EC 4.2.3.5). Catalysed by chorismate synthase: aroC (V1501_13740).

## Gluconeogenesis, oxaloacetate => fructose-6P (module M00003, complete in this genome)
(1) Oxaloacetate <=> Phosphoenolpyruvate. ATP + Oxaloacetate <=> ADP + Phosphoenolpyruvate + CO2 (R00341, EC 4.1.1.49). Catalysed by phosphoenolpyruvate carboxykinase (ATP): pckA (V1501_16925).
(2) Phosphoenolpyruvate <=> 2-Phospho-D-glycerate. 2-Phospho-D-glycerate <=> Phosphoenolpyruvate + H2O (R00658, EC 4.2.1.11). Catalysed by enolase 1/2/3: eno (V1501_18305).
(3) 2-Phospho-D-glycerate <=> 3-Phospho-D-glycerate (R01518, EC 5.4.2.11, 5.4.2.12). Catalysed by 2,3-bisphosphoglycerate-dependent phosphoglycerate mutase: V1501_14230; 2,3-bisphosphoglycerate-independent phosphoglycerate mutase: gpmI (V1501_18310).
(4) 3-Phospho-D-glycerate <=> 3-Phospho-D-glyceroyl phosphate. Reaction R01512.
(5) 3-Phospho-D-glyceroyl phosphate <=> D-Glyceraldehyde 3-phosphate. D-Glyceraldehyde 3-phosphate + Orthophosphate + NAD+ <=> 3-Phospho-D-glyceroyl phosphate + NADH + H+ (R01061, EC 1.2.1.12). Catalysed by glyceraldehyde 3-phosphate dehydrogenase (phosphorylating): gap (V1501_18325).
(6) D-Glyceraldehyde 3-phosphate <=> Glycerone phosphate (R01015, EC 5.3.1.1). Catalysed by triosephosphate isomerase (TIM): tpiA (V1501_18315).
(7) Glycerone phosphate + D-Glyceraldehyde 3-phosphate <=> D-Fructose 1,6-bisphosphate. Reaction R01068.
(8) D-Fructose 1,6-bisphosphate <=> D-Fructose 6-phosphate. D-Fructose 1,6-bisphosphate + H2O <=> D-Fructose 6-phosphate + Orthophosphate (R00762, EC 3.1.3.11). Catalysed by fructose-1,6-bisphosphatase II: glpX (V1501_20480).

## Glycolysis (Embden-Meyerhof pathway), glucose => pyruvate (module M00001, complete in this genome)
(1) alpha-D-Glucose <=> alpha-D-Glucose 6-phosphate. Reaction R01786 or R02189 or R09085.
(2) alpha-D-Glucose 6-phosphate <=> D-Fructose 6-phosphate. Reaction R13199.
(3) D-Fructose 6-phosphate <=> D-Fructose 1,6-bisphosphate. ATP + D-Fructose 6-phosphate <=> ADP + D-Fructose 1,6-bisphosphate (R00756, EC 2.7.1.11). Catalysed by 6-phosphofructokinase 1: pfkA (V1501_16335).
(4) D-Fructose 1,6-bisphosphate <=> Glycerone phosphate + D-Glyceraldehyde 3-phosphate. Reaction R01068.
(5) Glycerone phosphate <=> D-Glyceraldehyde 3-phosphate. Reaction R01015 (tpiA), as in step 6 of module M00003.
(6) D-Glyceraldehyde 3-phosphate <=> 3-Phospho-D-glyceroyl phosphate. Reaction R01061 (gap), as in step 5 of module M00003.
(7) 3-Phospho-D-glyceroyl phosphate <=> 3-Phospho-D-glycerate. Reaction R01512.
(8) 3-Phospho-D-glycerate <=> 2-Phospho-D-glycerate. Reaction R01518 (V1501_14230, gpmI), as in step 3 of module M00003.
(9) 2-Phospho-D-glycerate <=> Phosphoenolpyruvate. Reaction R00658 (eno), as in step 2 of module M00003.
(10) Phosphoenolpyruvate <=> Pyruvate. ATP + Pyruvate <=> ADP + Phosphoenolpyruvate (R00200, EC 2.7.1.40). Catalysed by pyruvate kinase: pyk (V1501_16330).

## Cobalamin biosynthesis, cobyrinate a,c-diamide => cobalamin (module M00122, complete in this genome)
(1) Cob(II)yrinate a,c diamide <=> Adenosyl cobyrinate a,c diamide. 2 ATP + 2 Cob(II)yrinate a,c diamide + [Reduced NADPH---hemoprotein reductase] <=> 2 Triphosphate + 2 Adenosyl cobyrinate a,c diamide + [Oxidized NADPH---hemoprotein reductase] (R12184, EC 2.5.1.17). Catalysed by cob(I)alamin adenosyltransferase: cobO (V1501_17340).
(2) Adenosyl cobyrinate a,c diamide <=> Adenosyl cobyrinate hexaamide. Adenosyl cobyrinate a,c diamide + 4 L-Glutamine + 4 ATP + 4 H2O <=> Adenosyl cobyrinate hexaamide + 4 L-Glutamate + 4 Orthophosphate + 4 ADP (R05225, EC 6.3.5.10). Catalysed by adenosylcobyric acid synthase: V1501_09865.
(3) Adenosyl cobyrinate hexaamide <=> Adenosyl cobinamide. ATP + Adenosyl cobyrinate hexaamide + (R)-1-Aminopropan-2-ol <=> ADP + Orthophosphate + Adenosyl cobinamide (R07302, EC 6.3.1.10). Catalysed by adenosylcobinamide-phosphate synthase: cbiB (V1501_09880).
(4) Adenosyl cobinamide <=> Adenosyl cobinamide phosphate. Reaction R05221 or R06558.
  Alternative to steps 3-4: Adenosyl cobyrinate hexaamide <=> Adenosyl cobinamide phosphate. Adenosyl cobyrinate hexaamide + D-1-Aminopropan-2-ol O-phosphate + ATP <=> Adenosyl cobinamide phosphate + ADP + Orthophosphate (R06529, EC 6.3.1.10). Catalysed by adenosylcobinamide-phosphate synthase: cbiB.
(5) Adenosyl cobinamide phosphate <=> Adenosine-GDP-cobinamide. Reaction R05222.
(6) New starting compound: Dimethylbenzimidazole <=> N1-(5-Phospho-alpha-D-ribosyl)-5,6-dimethylbenzimidazole. Nicotinate D-ribonucleotide + Dimethylbenzimidazole <=> Nicotinate + N1-(5-Phospho-alpha-D-ribosyl)-5,6-dimethylbenzimidazole + H+ (R04148, EC 2.4.2.21). Catalysed by nicotinate-nucleotide--dimethylbenzimidazole phosphoribosyltransferase: cobT (V1501_17335).
(7) N1-(5-Phospho-alpha-D-ribosyl)-5,6-dimethylbenzimidazole <=> alpha-Ribazole. Reaction R04594.
(8) Adenosine-GDP-cobinamide + alpha-Ribazole <=> Cobamide coenzyme. Cobamide coenzyme + GMP <=> Adenosine-GDP-cobinamide + alpha-Ribazole (R05223, EC 2.7.8.26). Catalysed by adenosylcobinamide-GDP ribazoletransferase: cobS (V1501_17310).

## UDP-MurNAc biosynthesis, Fru-6P => UDP-MurNAc (module M00995, complete in this genome)
(1) D-Fructose 6-phosphate <=> D-Glucosamine 6-phosphate. L-Glutamine + D-Fructose 6-phosphate <=> L-Glutamate + D-Glucosamine 6-phosphate (R00768, EC 2.6.1.16). Catalysed by glutamine---fructose-6-phosphate transaminase (isomerizing): glmS (V1501_00980), glmS (V1501_04360).
(2) D-Glucosamine 6-phosphate <=> alpha-D-Glucosamine 1-phosphate. Reaction R02060.
(3) alpha-D-Glucosamine 1-phosphate <=> N-Acetyl-alpha-D-glucosamine 1-phosphate. Acetyl-CoA + alpha-D-Glucosamine 1-phosphate <=> CoA + N-Acetyl-alpha-D-glucosamine 1-phosphate (R05332, EC 2.3.1.157). Catalysed by bifunctional UDP-N-acetylglucosamine pyrophosphorylase / glucosamine-1-phosphate N-acetyltransferase: glmU (V1501_00285).
(4) N-Acetyl-alpha-D-glucosamine 1-phosphate <=> UDP-N-acetyl-alpha-D-glucosamine. UTP + N-Acetyl-alpha-D-glucosamine 1-phosphate <=> Diphosphate + UDP-N-acetyl-alpha-D-glucosamine (R00416, EC 2.7.7.23). Catalysed by bifunctional UDP-N-acetylglucosamine pyrophosphorylase / glucosamine-1-phosphate N-acetyltransferase: glmU.
(5) UDP-N-acetyl-alpha-D-glucosamine <=> UDP-N-acetyl-3-(1-carboxyvinyl)-D-glucosamine. Phosphoenolpyruvate + UDP-N-acetyl-alpha-D-glucosamine <=> UDP-N-acetyl-3-(1-carboxyvinyl)-D-glucosamine + Orthophosphate (R00660, EC 2.5.1.7). Catalysed by UDP-N-acetylglucosamine 1-carboxyvinyltransferase: V1501_20485.
(6) UDP-N-acetyl-3-(1-carboxyvinyl)-D-glucosamine <=> UDP-N-acetylmuramate. UDP-N-acetylmuramate + NAD+ <=> UDP-N-acetyl-3-(1-carboxyvinyl)-D-glucosamine + NADH + H+ (R03191, EC 1.3.1.98). Catalysed by UDP-N-acetylmuramate dehydrogenase: murB (V1501_06900). Alternatively: UDP-N-acetylmuramate + NADP+ <=> UDP-N-acetyl-3-(1-carboxyvinyl)-D-glucosamine + NADPH + H+ (R03192, EC 1.3.1.98). Catalysed by UDP-N-acetylmuramate dehydrogenase: murB.

## Pyrimidine ribonucleotide biosynthesis, UMP => UDP/UTP,CDP/CTP (module M00052, complete in this genome)
(1) UMP <=> UDP. ATP + UMP <=> ADP + UDP (R00158, EC 2.7.4.22). Catalysed by uridylate kinase: pyrH (V1501_07530).
(2) UDP <=> UTP. ATP + UDP <=> ADP + UTP (R00156, EC 2.7.4.6). Catalysed by nucleoside-diphosphate kinase: ndk (V1501_07845), ndk (V1501_13750).
(3) UTP <=> CTP. ATP + UTP + Ammonia <=> ADP + Orthophosphate + CTP (R00571, EC 6.3.4.2). Catalysed by CTP synthase: V1501_20510. Alternatively: ATP + UTP + L-Glutamine + H2O <=> ADP + Orthophosphate + CTP + L-Glutamate (R00573, EC 6.3.4.2). Catalysed by CTP synthase: V1501_20510.
(4) CTP <=> CDP. ATP + CDP <=> ADP + CTP (R00570, EC 2.7.4.6). Catalysed by nucleoside-diphosphate kinase: ndk.

## NAD biosynthesis, aspartate => quinolinate => NAD (module M00115, complete in this genome)
(1) L-Aspartate <=> Iminoaspartate. L-Aspartate + Oxygen <=> Iminoaspartate + Hydrogen peroxide (R00481, EC 1.4.3.16). Catalysed by L-aspartate oxidase: nadB (V1501_15485).
(2) Iminoaspartate <=> Quinolinate. Quinolinate + 2 H2O + Orthophosphate <=> Iminoaspartate + Glycerone phosphate (R04292, EC 2.5.1.72). Catalysed by quinolinate synthase: nadA (V1501_15475).
(3) Quinolinate <=> Nicotinate D-ribonucleotide. Nicotinate D-ribonucleotide + Diphosphate + CO2 <=> Quinolinate + 5-Phospho-alpha-D-ribose 1-diphosphate (R03348, EC 2.4.2.19). Catalysed by nicotinate-nucleotide pyrophosphorylase (carboxylating): nadC (V1501_15480).
(4) Nicotinate D-ribonucleotide <=> Deamino-NAD+. ATP + Nicotinate D-ribonucleotide <=> Diphosphate + Deamino-NAD+ (R03005, EC 2.7.7.18). Catalysed by nicotinate-nucleotide adenylyltransferase: V1501_15155.
(5) Deamino-NAD+ <=> NAD+. ATP + Deamino-NAD+ + Ammonia <=> AMP + Diphosphate + NAD+ (R00189, EC 6.3.1.5). Catalysed by NAD+ synthase: nadE (V1501_12545).

## Pentose phosphate pathway, non-oxidative phase, fructose-6P => ribose-5P (module M00007, complete in this genome)
(1) D-Fructose 6-phosphate + D-Glyceraldehyde 3-phosphate <=> D-Erythrose 4-phosphate + D-Xylulose 5-phosphate (R01067, EC 2.2.1.1). Catalysed by transketolase: tkt (V1501_07985).
(2) D-Erythrose 4-phosphate + D-Fructose 6-phosphate <=> Sedoheptulose 7-phosphate + D-Glyceraldehyde 3-phosphate. Sedoheptulose 7-phosphate + D-Glyceraldehyde 3-phosphate <=> D-Erythrose 4-phosphate + D-Fructose 6-phosphate (R08575, EC 2.2.1.2). Catalysed by transaldolase: fsa (V1501_20490).
(3) Sedoheptulose 7-phosphate + D-Glyceraldehyde 3-phosphate <=> D-Ribose 5-phosphate + D-Xylulose 5-phosphate (R01641, EC 2.2.1.1). Catalysed by transketolase: tkt.
(4) D-Xylulose 5-phosphate <=> D-Ribulose 5-phosphate. D-Ribulose 5-phosphate <=> D-Xylulose 5-phosphate (R01529, EC 5.1.3.1). Catalysed by ribulose-phosphate 3-epimerase: rpe (V1501_07125).
(5) D-Ribulose 5-phosphate <=> D-Ribose 5-phosphate. D-Ribose 5-phosphate <=> D-Ribulose 5-phosphate (R01056, EC 5.3.1.6). Catalysed by ribose 5-phosphate isomerase A: rpiA (V1501_11220); ribose 5-phosphate isomerase B: rpiB (V1501_20415).

## Histidine degradation, histidine => N-formiminoglutamate => glutamate (module M00045, complete in this genome)
(1) L-Histidine <=> Urocanate. L-Histidine <=> Urocanate + Ammonia (R01168, EC 4.3.1.3). Catalysed by histidine ammonia-lyase: hutH (V1501_13000).
(2) Urocanate <=> 4-Imidazolone-5-propanoate. 4-Imidazolone-5-propanoate <=> Urocanate + H2O (R02914, EC 4.2.1.49). Catalysed by urocanate hydratase: hutU (V1501_12995).
(3) 4-Imidazolone-5-propanoate <=> N-Formimino-L-glutamate. 4-Imidazolone-5-propanoate + H2O <=> N-Formimino-L-glutamate (R02288, EC 3.5.2.7). Catalysed by imidazolonepropionase: hutI (V1501_12990).
(4) N-Formimino-L-glutamate <=> N-Formyl-L-glutamate. Reaction R02286.
(5) N-Formyl-L-glutamate <=> L-Glutamate. Reaction R00525.
  Alternative to steps 4-5: N-Formimino-L-glutamate <=> L-Glutamate. N-Formimino-L-glutamate + H2O <=> L-Glutamate + Formamide (R02285, EC 3.5.3.8). Catalysed by formiminoglutamase: hutG (V1501_03540).

## Citrate cycle, second carbon oxidation, 2-oxoglutarate => oxaloacetate (module M00011, complete in this genome)
(1) 2-Oxoglutarate + Enzyme N6-(lipoyl)lysine => [Dihydrolipoyllysine-residue succinyltransferase] S-succinyldihydrolipoyllysine. 2-Oxoglutarate + Thiamin diphosphate <=> 3-Carboxy-1-hydroxypropyl-ThPP + CO2 (R00621, EC 1.2.4.2). Catalysed by 2-oxoglutarate dehydrogenase E1 component: sucA (V1501_12980). Then: 3-Carboxy-1-hydroxypropyl-ThPP + Enzyme N6-(lipoyl)lysine <=> [Dihydrolipoyllysine-residue succinyltransferase] S-succinyldihydrolipoyllysine + Thiamin diphosphate (R03316, EC 1.2.4.2). Catalysed by 2-oxoglutarate dehydrogenase E1 component: sucA. Alternatively: 2-Oxoglutarate + Enzyme N6-(lipoyl)lysine <=> [Dihydrolipoyllysine-residue succinyltransferase] S-succinyldihydrolipoyllysine + CO2 (R01700, EC 1.2.4.2). Catalysed by 2-oxoglutarate dehydrogenase E1 component: sucA.
(2) [Dihydrolipoyllysine-residue succinyltransferase] S-succinyldihydrolipoyllysine => Succinyl-CoA + Enzyme N6-(dihydrolipoyl)lysine. Succinyl-CoA + Enzyme N6-(dihydrolipoyl)lysine <=> CoA + [Dihydrolipoyllysine-residue succinyltransferase] S-succinyldihydrolipoyllysine (R02570, EC 2.3.1.61). Catalysed by 2-oxoglutarate dehydrogenase E2 component (dihydrolipoamide succinyltransferase): odhB (V1501_12975).
(3) Enzyme N6-(dihydrolipoyl)lysine <=> Enzyme N6-(lipoyl)lysine. Reaction R07618.
(4) Succinyl-CoA <=> Succinate. ATP + Succinate + CoA <=> ADP + Orthophosphate + Succinyl-CoA (R00405, EC 6.2.1.5). Catalysed by succinyl-CoA synthetase alpha subunit: sucD (V1501_07310); succinyl-CoA synthetase beta subunit: sucC (V1501_07305).
(5) Succinate <=> Fumarate. Quinone + Succinate <=> Hydroquinone + Fumarate (R02164, EC 1.3.5.1). Catalysed by succinate dehydrogenase flavoprotein subunit: sdhA (V1501_16070); succinate dehydrogenase iron-sulfur subunit: sdhB (V1501_16065).
(6) Fumarate <=> (S)-Malate. (S)-Malate <=> Fumarate + H2O (R01082, EC 4.2.1.2). Catalysed by fumarate hydratase, class II: fumC (V1501_04935).
(7) (S)-Malate <=> Oxaloacetate. (S)-Malate + NAD+ <=> Oxaloacetate + NADH + H+ (R00342, EC 1.1.1.37). Catalysed by malate dehydrogenase: mdh (V1501_16300).

## Leucine biosynthesis, 2-oxoisovalerate => 2-oxoisocaproate (module M00432, complete in this genome)
(1) 3-Methyl-2-oxobutanoic acid + Acetyl-CoA <=> alpha-Isopropylmalate. alpha-Isopropylmalate + CoA <=> Acetyl-CoA + 3-Methyl-2-oxobutanoic acid + H2O (R01213, EC 2.3.3.13). Catalysed by 2-isopropylmalate synthase: V1501_15895.
(2) alpha-Isopropylmalate => (2R,3S)-3-Isopropylmalate. alpha-Isopropylmalate <=> 2-Isopropylmaleate + H2O (R03968, EC 4.2.1.33). Catalysed by 3-isopropylmalate/(R)-2-methylmalate dehydratase large subunit: leuC (V1501_15885); 3-isopropylmalate/(R)-2-methylmalate dehydratase small subunit: leuD (V1501_15880). Then: (2R,3S)-3-Isopropylmalate <=> 2-Isopropylmaleate + H2O (R04001, EC 4.2.1.33). Catalysed by 3-isopropylmalate/(R)-2-methylmalate dehydratase large subunit: leuC; 3-isopropylmalate/(R)-2-methylmalate dehydratase small subunit: leuD.
(3) (2R,3S)-3-Isopropylmalate <=> 4-Methyl-2-oxopentanoate. (2R,3S)-3-Isopropylmalate + NAD+ <=> (2S)-2-Isopropyl-3-oxosuccinate + NADH + H+ (R04426, EC 1.1.1.85). Catalysed by 3-isopropylmalate dehydrogenase: leuB (V1501_15890). Then: 4-Methyl-2-oxopentanoate + CO2 <=> (2S)-2-Isopropyl-3-oxosuccinate (R01652). Non-enzymatic.

## Glycogen biosynthesis, glucose-1P => glycogen/starch (module M00854, complete in this genome)
(1) D-Glucose 1-phosphate <=> UDP-glucose. UTP + D-Glucose 1-phosphate <=> Diphosphate + UDP-glucose (R00289, EC 2.7.7.9). Catalysed by UTP--glucose-1-phosphate uridylyltransferase: galU (V1501_06160), galU (V1501_11335), galU (V1501_19330).
(2) UDP-glucose <=> Amylose. Reaction R00292.
(3) From the substrate of step 1: D-Glucose 1-phosphate <=> ADP-glucose. ATP + D-Glucose 1-phosphate <=> Diphosphate + ADP-glucose (R00948, EC 2.7.7.27). Catalysed by glucose-1-phosphate adenylyltransferase: V1501_17050.
(4) ADP-glucose <=> Amylose. ADP-glucose + Amylose <=> ADP + Amylose (R02421, EC 2.4.1.21). Catalysed by starch synthase: glgA (V1501_17040).
(5) Amylose <=> Starch (R02110, EC 2.4.1.18). Catalysed by 1,4-alpha-glucan branching enzyme: glgB (V1501_17055).

## Pyrimidine deoxyribonucleotide biosynthesis, UDP => dTTP (module M00938, complete in this genome)
(1) UDP <=> dUDP. Reaction R02018.
(2) dUDP <=> dUTP. ATP + dUDP <=> ADP + dUTP (R02331, EC 2.7.4.6). Catalysed by nucleoside-diphosphate kinase: ndk.
(3) dUTP <=> dUMP. dUTP + H2O <=> dUMP + Diphosphate (R02100, EC 3.6.1.23). Catalysed by dUTP diphosphatase: dut (V1501_16200).
(4) dUMP <=> dTMP. Reaction R02101 or R06613.
(5) dTMP <=> dTDP. ATP + dTMP <=> ADP + dTDP (R02094, EC 2.7.4.9). Catalysed by dTMP kinase: tmk (V1501_00175).
(6) dTDP <=> dTTP. ATP + dTDP <=> ADP + dTTP (R02093, EC 2.7.4.6). Catalysed by nucleoside-diphosphate kinase: ndk.

## Formaldehyde assimilation, ribulose monophosphate pathway (module M00345, complete in this genome)
(1) D-Ribulose 5-phosphate + Formaldehyde <=> D-arabino-Hex-3-ulose 6-phosphate (R05338, EC 4.1.2.43). Catalysed by 3-hexulose-6-phosphate synthase: hxlA (V1501_07925).
(2) D-arabino-Hex-3-ulose 6-phosphate <=> D-Fructose 6-phosphate (R05339, EC 5.3.1.27). Catalysed by 6-phospho-3-hexuloisomerase: hxlB (V1501_07920).
(3) D-Fructose 6-phosphate <=> D-Fructose 1,6-bisphosphate. Reaction R00756 (pfkA), as in step 3 of module M00001.
(4) D-Fructose 1,6-bisphosphate <=> D-Glyceraldehyde 3-phosphate. Reaction R01068.

## Pantothenate biosynthesis, valine/L-aspartate => pantothenate (module M00119, complete in this genome)
(1) L-Valine <=> 3-Methyl-2-oxobutanoic acid. Reaction R01214.
(2) 3-Methyl-2-oxobutanoic acid <=> 2-Dehydropantoate. 5,10-Methylenetetrahydrofolate + 3-Methyl-2-oxobutanoic acid + H2O <=> Tetrahydrofolate + 2-Dehydropantoate (R01226, EC 2.1.2.11). Catalysed by 3-methyl-2-oxobutanoate hydroxymethyltransferase: panB (V1501_13620).
(3) 2-Dehydropantoate <=> (R)-Pantoate. Reaction R02472.
(4) New starting compound: L-Aspartate <=> beta-Alanine. L-Aspartate <=> beta-Alanine + CO2 (R00489, EC 4.1.1.11). Catalysed by aspartate 1-decarboxylase: panD (V1501_13610).
(5) (R)-Pantoate + beta-Alanine <=> Pantothenate. ATP + (R)-Pantoate + beta-Alanine <=> AMP + Diphosphate + Pantothenate (R02473, EC 6.3.2.1). Catalysed by pantoate--beta-alanine ligase: panC (V1501_13615).

## Coenzyme A biosynthesis, pantothenate => CoA (module M00120, complete in this genome)
(1) Pantothenate <=> D-4'-Phosphopantothenate. ATP + Pantothenate <=> ADP + D-4'-Phosphopantothenate (R03018, EC 2.7.1.33). Catalysed by type II pantothenate kinase: coaW (V1501_10135).
(2) D-4'-Phosphopantothenate <=> (R)-4'-Phosphopantothenoyl-L-cysteine. Reaction R04230 or R04231.
(3) (R)-4'-Phosphopantothenoyl-L-cysteine <=> Pantetheine 4'-phosphate. Reaction R03269.
(4) Pantetheine 4'-phosphate <=> Dephospho-CoA. ATP + Pantetheine 4'-phosphate <=> Diphosphate + Dephospho-CoA (R03035, EC 2.7.7.3). Catalysed by pantetheine-phosphate adenylyltransferase: coaD (V1501_06785).
(5) Dephospho-CoA <=> CoA. ATP + Dephospho-CoA <=> ADP + CoA (R00130, EC 2.7.1.24). Catalysed by dephospho-CoA kinase: coaE (V1501_16270).

## Assimilatory sulfate reduction, sulfate => H2S (module M00176, complete in this genome)
(1) Sulfate <=> Adenylyl sulfate. ATP + Sulfate <=> Diphosphate + Adenylyl sulfate (R00529, EC 2.7.7.4). Catalysed by sulfate adenylyltransferase: sat (V1501_03965).
(2) Adenylyl sulfate <=> 3'-Phosphoadenylyl sulfate. ATP + Adenylyl sulfate <=> ADP + 3'-Phosphoadenylyl sulfate (R00509, EC 2.7.1.25). Catalysed by adenylylsulfate kinase: cysC (V1501_03970).
(3) 3'-Phosphoadenylyl sulfate <=> Sulfite. Reaction R02021.
(4) Sulfite <=> Hydrogen sulfide. Hydrogen sulfide + 3 NADP+ + 3 H2O <=> Sulfite + 3 NADPH + 3 H+ (R00858, EC 1.8.1.2). Catalysed by sulfite reductase (NADPH) hemoprotein beta-component: cysI (V1501_10090).

## Cysteine biosynthesis, serine => cysteine (module M00021, complete in this genome)
(1) L-Serine <=> O-Acetyl-L-serine. L-Serine + Acetyl-CoA <=> O-Acetyl-L-serine + CoA (R00586, EC 2.3.1.30). Catalysed by serine O-acetyltransferase: cysE (V1501_00560).
(2) O-Acetyl-L-serine + Hydrogen sulfide <=> L-Cysteine. O-Acetyl-L-serine + Hydrogen sulfide <=> L-Cysteine + Acetate (R00897, EC 2.5.1.47). Catalysed by cysteine synthase: cysK (V1501_00400), cysK (V1501_16855).

## Adenine ribonucleotide biosynthesis, IMP => ADP,ATP (module M00049, complete in this genome)
(1) IMP <=> N6-(1,2-Dicarboxyethyl)-AMP. Reaction R01135.
(2) N6-(1,2-Dicarboxyethyl)-AMP <=> AMP. N6-(1,2-Dicarboxyethyl)-AMP <=> Fumarate + AMP (R01083, EC 4.3.2.2). Catalysed by adenylosuccinate lyase: purB.
(3) AMP => ADP. Reaction R00127 or R00333.
(4) ADP <=> ATP. ATP + NDP <=> ADP + Nucleoside triphosphate (R00331, EC 2.7.4.6). Catalysed by nucleoside-diphosphate kinase: ndk.

## Proline metabolism (module M00972, complete in this genome)
(1) L-Ornithine <=> L-Glutamate 5-semialdehyde. Reaction R00667.
(2) L-Glutamate 5-semialdehyde <=> (S)-1-Pyrroline-5-carboxylate. L-Glutamate 5-semialdehyde <=> (S)-1-Pyrroline-5-carboxylate + H2O (R03314). Non-enzymatic.
(3) (S)-1-Pyrroline-5-carboxylate <=> L-Proline. L-Proline + NAD+ <=> (S)-1-Pyrroline-5-carboxylate + NADH + H+ (R01248, EC 1.5.1.2). Catalysed by pyrroline-5-carboxylate reductase: proC (V1501_14225), proC (V1501_17865). Alternatively: L-Proline + NADP+ <=> (S)-1-Pyrroline-5-carboxylate + NADPH + H+ (R01251, EC 1.5.1.2). Catalysed by pyrroline-5-carboxylate reductase: proC.
(4) L-Proline <=> (S)-1-Pyrroline-5-carboxylate. Reaction R01253.

## Thiamine salvage pathway, HMP/HET => TMP (module M00899, complete in this genome)
(1) 5-(2-Hydroxyethyl)-4-methylthiazole <=> 4-Methyl-5-(2-phosphooxyethyl)thiazole. ATP + 5-(2-Hydroxyethyl)-4-methylthiazole <=> ADP + 4-Methyl-5-(2-phosphooxyethyl)thiazole (R04448, EC 2.7.1.50). Catalysed by hydroxyethylthiazole kinase: thiM (V1501_12145).
(2) New starting compound: 4-Amino-5-hydroxymethyl-2-methylpyrimidine <=> 4-Amino-2-methyl-5-(phosphooxymethyl)pyrimidine. Reaction R03471.
(3) 4-Amino-2-methyl-5-(phosphooxymethyl)pyrimidine <=> 4-Amino-5-hydroxymethyl-2-methylpyrimidine diphosphate. Reaction R04509.
(4) 4-Amino-5-hydroxymethyl-2-methylpyrimidine diphosphate + 4-Methyl-5-(2-phosphooxyethyl)thiazole <=> Thiamin monophosphate. 4-Amino-5-hydroxymethyl-2-methylpyrimidine diphosphate + 4-Methyl-5-(2-phosphooxyethyl)thiazole <=> Diphosphate + Thiamin monophosphate (R03223, EC 2.5.1.3). Catalysed by thiamine-phosphate pyrophosphorylase: thiE (V1501_12155).

## Pentose phosphate pathway (Pentose phosphate cycle) (module M00004, partly present)
(1) beta-D-Glucose 6-phosphate <=> D-Glucono-1,5-lactone 6-phosphate. beta-D-Glucose 6-phosphate + NADP+ <=> D-Glucono-1,5-lactone 6-phosphate + NADPH + H+ (R02736, EC 1.1.1.363, 1.1.1.49). Catalysed by glucose-6-phosphate 1-dehydrogenase: zwf (V1501_14240). Alternatively: beta-D-Glucose 6-phosphate + NAD+ <=> D-Glucono-1,5-lactone 6-phosphate + NADH + H+ (R10907, EC 1.1.1.363). Catalysed by glucose-6-phosphate 1-dehydrogenase: zwf.
(2) D-Glucono-1,5-lactone 6-phosphate <=> 6-Phospho-D-gluconate. Reaction R02035.
(3) 6-Phospho-D-gluconate <=> D-Ribulose 5-phosphate. 6-Phospho-D-gluconate + NADP+ <=> D-Ribulose 5-phosphate + CO2 + NADPH + H+ (R01528, EC 1.1.1.44). Catalysed by 6-phosphogluconate dehydrogenase: gnd (V1501_11975), gndA (V1501_14260). Alternatively: 6-Phospho-D-gluconate + NAD+ <=> D-Ribulose 5-phosphate + CO2 + NADH + H+ (R10221, EC 1.1.1.343). Catalysed by 6-phosphogluconate dehydrogenase: gnd, gndA.
(4) D-Ribulose 5-phosphate <=> D-Xylulose 5-phosphate. Reaction R01529 (rpe), as in step 4 of module M00007.
(5) From the product of step 3: D-Ribulose 5-phosphate <=> D-Ribose 5-phosphate. Reaction R01056 (rpiA, rpiB), as in step 5 of module M00007.
(6) D-Ribose 5-phosphate + D-Xylulose 5-phosphate <=> Sedoheptulose 7-phosphate + D-Glyceraldehyde 3-phosphate. Reaction R01641 (tkt), as in step 3 of module M00007.
(7) Sedoheptulose 7-phosphate + D-Glyceraldehyde 3-phosphate <=> D-Erythrose 4-phosphate + D-Fructose 6-phosphate. Reaction R08575 (fsa), as in step 2 of module M00007.
(8) D-Erythrose 4-phosphate + D-Xylulose 5-phosphate <=> D-Fructose 6-phosphate + D-Glyceraldehyde 3-phosphate. Reaction R01067 (tkt), as in step 1 of module M00007.
(9) D-Fructose 6-phosphate <=> alpha-D-Glucose 6-phosphate. Reaction R13199.
(10) alpha-D-Glucose 6-phosphate <=> beta-D-Glucose 6-phosphate. Reaction R02739.

## Heme biosynthesis, plants and bacteria, glutamate => heme (module M00121, partly present)
(1) L-Glutamate <=> L-Glutamyl-tRNA(Glu). tRNA(Glu) + L-Glutamate + ATP <=> L-Glutamyl-tRNA(Glu) + Diphosphate + AMP (R05578, EC 6.1.1.24). Catalysed by nondiscriminating glutamyl-tRNA synthetase: gltX (V1501_00555).
(2) L-Glutamyl-tRNA(Glu) <=> (S)-4-Amino-5-oxopentanoate. L-Glutamyl-tRNA(Glu) + NADPH + H+ <=> (S)-4-Amino-5-oxopentanoate + tRNA(Glu) + NADP+ (R04109, EC 1.2.1.70). Catalysed by glutamyl-tRNA reductase: hemA (V1501_15770).
(3) (S)-4-Amino-5-oxopentanoate <=> 5-Aminolevulinate. Reaction R02272.
(4) 5-Aminolevulinate <=> Porphobilinogen. 2 5-Aminolevulinate <=> Porphobilinogen + 2 H2O (R00036, EC 4.2.1.24). Catalysed by porphobilinogen synthase: hemB (V1501_15750).
(5) Porphobilinogen <=> Hydroxymethylbilane. 4 Porphobilinogen + H2O <=> Hydroxymethylbilane + 4 Ammonia (R00084, EC 2.5.1.61). Catalysed by hydroxymethylbilane synthase: hemC (V1501_15760).
(6) Hydroxymethylbilane <=> Uroporphyrinogen III. Reaction R03165.
(7) Uroporphyrinogen III <=> Coproporphyrinogen III. Uroporphyrinogen III <=> Coproporphyrinogen III + 4 CO2 (R03197, EC 4.1.1.37). Catalysed by uroporphyrinogen decarboxylase: hemE (V1501_05090).
(8) Coproporphyrinogen III <=> Protoporphyrinogen IX. Reaction R03220 or R06895.
(9) Protoporphyrinogen IX <=> Protoporphyrin. Protoporphyrinogen IX + 3 Oxygen <=> Protoporphyrin + 3 Hydrogen peroxide (R03222, EC 1.3.3.4). Catalysed by protoporphyrinogen/coproporphyrinogen III oxidase: hemY (V1501_05100).
(10) Protoporphyrin <=> Heme. Protoporphyrin + Fe2+ <=> Heme + 2 H+ (R00310, EC 4.98.1.1). Catalysed by protoporphyrin/coproporphyrin ferrochelatase: hemH (V1501_05095).

## Heme biosynthesis, bacteria, glutamyl-tRNA => coproporphyrin III => heme (module M00926, partly present)
(1) L-Glutamyl-tRNA(Glu) <=> (S)-4-Amino-5-oxopentanoate. Reaction R04109 (hemA), as in step 2 of module M00121.
(2) (S)-4-Amino-5-oxopentanoate <=> 5-Aminolevulinate. Reaction R02272.
(3) 5-Aminolevulinate <=> Porphobilinogen. Reaction R00036 (hemB), as in step 4 of module M00121.
(4) Porphobilinogen <=> Hydroxymethylbilane. Reaction R00084 (hemC), as in step 5 of module M00121.
(5) Hydroxymethylbilane <=> Uroporphyrinogen III. Reaction R03165.
(6) Uroporphyrinogen III <=> Coproporphyrinogen III. Reaction R03197 (hemE), as in step 7 of module M00121.
(7) Coproporphyrinogen III <=> Coproporphyrin III. Coproporphyrinogen III + 3 Oxygen <=> Coproporphyrin III + 3 Hydrogen peroxide (R04178, EC 1.3.3.15). Catalysed by protoporphyrinogen/coproporphyrinogen III oxidase: hemY.
(8) Coproporphyrin III <=> Fe-coproporphyrin III. Fe-coproporphyrin III + 2 H+ <=> Coproporphyrin III + Fe2+ (R11329, EC 4.99.1.9). Catalysed by protoporphyrin/coproporphyrin ferrochelatase: hemH.
(9) Fe-coproporphyrin III <=> Heme. Reaction R11522.

## De novo pyrimidine biosynthesis, glutamine (+ PRPP) => UMP (module M00051, partly present)
(1) L-Glutamine <=> Carbamoyl phosphate. Reaction R00575.
(2) Carbamoyl phosphate <=> N-Carbamoyl-L-aspartate. Carbamoyl phosphate + L-Aspartate <=> Orthophosphate + N-Carbamoyl-L-aspartate (R01397, EC 2.1.3.2). Catalysed by aspartate carbamoyltransferase catalytic subunit: pyrB (V1501_11530).
